One subsystem of AGORA2 Bacillus mycoides DSM 2048, a genome-scale metabolic model of Bacillus mycoides DSM 2048, version 2.01: 5 reactions and 8 genes.

1. Alanyl Aminopeptidase (Cys-Gly), EC 3.4.11.1, 3.4.11.2, 3.4.11.23, 3.4.13.-, 3.4.13.18
   L-cysteinylglycine + H2O -> L-cysteine + Glycine  (cytosol)
   Genes: (g.2087.peg.869 or g.2087.peg.5315 or g.2087.peg.1604) or g.2087.peg.4699 or (g.2087.peg.3389 or g.2087.peg.3584) or g.2087.peg.1833

2. Gamma-Glutamylcysteine Synthetase, EC 6.3.2.2
   ATP + L-cysteine + L-glutamate -> ADP + gamma-L-Glutamyl-L-cysteine + H+ + phosphate  (cytosol)

3. Glutathione Synthetase, EC 6.3.2.3
   ATP + gamma-L-Glutamyl-L-cysteine + Glycine -> ADP + Reduced glutathione + H+ + phosphate  (cytosol)

4. 5-Oxoproline Amidohydrolase (ATP-Hydrolysing) (Ir), EC 3.5.2.9
   5-oxoprolinate + ATP + 2 H2O -> ADP + L-glutamate + H+ + phosphate  (cytosol)
   Genes: g.2087.peg.5571

5. Gamma-glutamyltransferase, EC 2.3.2.2
   L-cysteinylglycine + L-glutamate -> Reduced glutathione + H2O  (cytosol)

Subsystem: Glutathione metabolism